Inositol phosphate metabolism in Mycobacterium tuberculosis (strain ATCC 25177 / H37Ra)
Subsystem of Path2Models BMID000000140923, a genome-scale metabolic model of Mycobacterium tuberculosis (strain ATCC 25177 / H37Ra). It holds 9 reactions and 15 genes.
The model assigns no subsystems; reactions are grouped by the KEGG pathway of their KEGG reaction, so a group may be only a fragment of its pathway. Arrows are two-way because the pipeline did not curate directions.

reaction | equation | compartment | EC | gene rule | PMID
MNXR5115_i: D-glyceraldehyde-3-phosphate aldose-ketose-isomerase | glycerone phosphate ⇌ D-glyceraldehyde 3-phosphate | intracellular | 5.3.1.1 | MRA_1446 or MetaCyc_GJ8N_1494_MONOMER | -
MNXR60386_i: 1D-myo-inositol-3-phosphate lyase (isomerizing) | beta-D-glucose 6-phosphate(2-) ⇌ 1D-myo-inositol 3-phosphate(2-) | intracellular | 5.5.1.4 | MRA_0049 | -
MNXR3546_i: 1D-myo-Inositol 3-phosphate phosphohydrolase | H2O + 1D-myo-inositol 3-phosphate(2-) ⇌ myo-inositol + phosphate | intracellular | 3.1.3.25 | MRA_1614 or MRA_2729 or MetaCyc_GJ8N_1664_MONOMER | -
MNXR3547_i: 1D-myo-Inositol 4-phosphate phosphohydrolase | H2O + 1D-myo-inositol 4-phosphate(2-) ⇌ myo-inositol + phosphate | intracellular | 3.1.3.25 | MRA_1614 or MRA_2729 | -
MNXR3542_i: 1D-myo-Inositol 1-phosphate phosphohydrolase | H2O + 1D-myo-inositol 1-phosphate(2-) ⇌ myo-inositol + phosphate | intracellular | 3.1.3.25 | MRA_1614 or MRA_2729 or MetaCyc_GJ8N_1664_MONOMER | -
MNXR15313_i: 1-Phosphatidyl-D-myo-inositol inositolphosphohydrolase | H2O + a 1-phosphatidyl-1D-myo-inositol ⇌ 1,2-diacyl-sn-glycerol + 1D-myo-inositol 1-phosphate(2-) | intracellular | 3.1.4.3, 4.6.1.13 | MRA_1766 or MRA_2369 or MRA_2370 or MRA_2371 | -
MNXR54751_i: 1-Phosphatidyl-1D-myo-inositol-4,5-bisphosphate inositoltrisphosphohydrolase | H2O + 1-phosphatidyl-1D-myo-inositol 3,4-bisphosphate ⇌ H(+) + 1D-myo-inositol 1,4,5-trisphosphate + 1,2-diacyl-sn-glycerol | intracellular | 3.1.4.11 | MetaCyc_GJ8N_1821_MONOMER or MetaCyc_GJ8N_2449_MONOMER or MetaCyc_GJ8N_2450_MONOMER or MetaCyc_GJ8N_2451_MONOMER | -
MNXR3607_i: 3-Oxopropanoate:NAD+ oxidoreductase (decarboxylating, CoA-acetylating) | CoA + 3-oxopropanoate + NAD(+) ⇌ NADH(2-) + CO(2) + acetyl-CoA(4-) | intracellular | 1.2.1.-, 1.2.1.18, 1.2.1.27 | MRA_0762 | -
MNXR5704_i: 3-Oxopropanoate:NADP+ oxidoreductase (decarboxylating, CoA-acetylating) | CO(2) + acetyl-CoA(4-) + NADPH ⇌ CoA + 3-oxopropanoate + NADP(+) | intracellular | 1.2.1.-, 1.2.1.18 | MRA_0762 | -